Alanine, aspartate and glutamate metabolism in Gardnerella sp. KA00735
Subsystem of 1973156.3 (emmamglass/bacterialvaginosis_interactions), a genome-scale metabolic model of Gardnerella sp. KA00735. It holds 8 reactions and 12 genes.
The model file names no subsystems; reactions are grouped by the subsystem or pathway that their identifiers have in BiGG, VMH, KEGG or MetaCyc, so a group may be only a fragment of its pathway.
The model names genes by KEGG entries, such as frc:KX01_641. These are probably homologs, not this organism's own genes.

1. ASNN, EC 3.5.1.1, 3.5.1.38
   L-Asparagine + H2O → NH3 + L-Aspartate  (cytosol)
   Genes: frc:KX01_641

2. 2-oxoglutarate-glutamate aminotransferase, EC 2.6.1.1
   2-Oxoglutarate + L-Aspartate ⇌ L-Glutamate + Oxaloacetate  (cytosol)
   Genes: gva:HMPREF0424_1220

3. Glucosamine--Fructose-6-Phosphate Aminotransferase (Isomerizing), EC 2.6.1.16
   L-Glutamine + D-fructose-6-phosphate ⇌ L-Glutamate + D-Glucosamine phosphate  (cytosol)
   Genes: gva:HMPREF0424_1065

4. GOGAT, EC 1.4.1.13
   NADP + 2 L-Glutamate ⇌ 2-Oxoglutarate + NADPH + L-Glutamine + H+  (cytosol)
   Genes: pru:PRU_0699 or rbi:RB2501_09355

5. Glutamate Dehydrogenase 2, EC 1.4.1.3, 1.4.1.4
   H2O + NADP + L-Glutamate ⇌ NADPH + NH3 + 2-Oxoglutarate + H+  (cytosol)
   Genes: pru:PRU_0699 or rbi:RB2501_09355

6. ALT, EC 2.6.1.2
   2-Oxoglutarate + L-Alanine ⇌ Pyruvate + L-Glutamate  (cytosol)
   Genes: gva:HMPREF0424_0819 or gva:HMPREF0424_1311

7. Glutamate-Ammonia Ligase, EC 6.3.1.2
   ATP + NH3 + L-Glutamate → ADP + Phosphate + L-Glutamine + H+  (cytosol)
   Genes: gva:HMPREF0424_1112 or gvg:HMPREF0421_20432

8. GLUN, EC 3.5.1.2, 3.5.1.38, 6.3.5.4
   H2O + L-Glutamine → NH3 + L-Glutamate  (cytosol)
   Genes: gvg:HMPREF0421_20757 or gvh:HMPREF9231_0806 or haxi:HAALTHF_04080n

Genes: gva:HMPREF0424_1065, pru:PRU_0699, rbi:RB2501_09355, gva:HMPREF0424_1112, gvg:HMPREF0421_20432, frc:KX01_641, gvg:HMPREF0421_20757, gvh:HMPREF9231_0806, haxi:HAALTHF_04080n, gva:HMPREF0424_0819, gva:HMPREF0424_1311, gva:HMPREF0424_1220